reactive oxygen species degradation in an organism or community that the file does not name
Subsystem of bin_001 (David-Lee86/min-com-choc), a genome-scale metabolic model of an organism or community that the file does not name. It holds 4 reactions and 3 genes.

- 2 superoxide + 2 H+ → hydrogen peroxide + dioxygen in the cytosol. Superoxide:superoxide oxidoreductase, encoded by bin_001_contig9_260622_261230_-.
- 2 hydrogen peroxide → 2 H2O + dioxygen in the cytosol. hydrogen-peroxide:hydrogen-peroxide oxidoreductase, encoded by bin_001_contig9_113401_115512_-.
- hydrogen peroxide + Fe2+ → hydroxyl radical + OH- + Fe3+ in the cytosol. Fenton reaction, no gene assigned.
- 2 glutathione + hydrogen peroxide → glutathione disulfide + 2 H2O in the cytosol. Glutathione:hydrogen-peroxide oxidoreductase, encoded by bin_001_contig9_342152_342640_-.